One subsystem of C_beijerinckii_13821 (DriesClose/Validation-PaRMMoSaHN), a genome-scale metabolic model of an organism or community that the file does not name: 3 reactions.

reaction | equation | compartment | EC | gene rule | PMID
Acetate:CoA ligase (AMP-forming) | ATP + CoA + Acetate → PPi + H+ + AMP + Acetyl-CoA | cytosol | 6.2.1.1 | - | -
ATP:acetate adenylyltransferase | ATP + Acetate → PPi + Acetyl adenylate | cytosol | 6.2.1.1 | - | -
acetyl adenylate:CoA acetyltransferase | CoA + Acetyl adenylate → H+ + AMP + Acetyl-CoA | cytosol | 6.2.1.1 | - | -

Subsystem: PWY-8328